# Metabolic pathways - Geitlerinema sp. PCC 7407 (part 3 of 4)
KEGG pathway gei01100
Organism: Geitlerinema sp. PCC 7407 (Prokaryotes > Bacteria > Cyanobacteriota > Geitlerinema)
Projected from a reference pathway through KEGG orthologs, so not all of it need apply to this organism.
Only part of this genome's gene assignments is listed here.

[Biotin biosynthesis, pimeloyl-ACP/CoA => biotin (module M00123, partly present)]
1) Pimeloyl-[acyl-carrier protein] <=> 8-Amino-7-oxononanoate. Pimeloyl-[acyl-carrier protein] + L-Alanine <=> 8-Amino-7-oxononanoate + Acyl-carrier protein + CO2 (R10124, EC 2.3.1.47). Catalysed by 8-amino-7-oxononanoate synthase: GEI7407_0152.
2) New starting compound: Pimeloyl-CoA <=> 8-Amino-7-oxononanoate. Pimeloyl-CoA + L-Alanine <=> 8-Amino-7-oxononanoate + CoA + CO2 (R03210, EC 2.3.1.47). Catalysed by 8-amino-7-oxononanoate synthase: GEI7407_0152.
3) 8-Amino-7-oxononanoate <=> 7,8-Diaminononanoate. Reaction R03231.
4) 7,8-Diaminononanoate <=> Dethiobiotin. Reaction R03182.
5) Dethiobiotin <=> Biotin. Dethiobiotin + Sulfur donor + 2 S-Adenosyl-L-methionine + 2 e- + 2 H+ <=> Biotin + 2 L-Methionine + 2 5'-Deoxyadenosine (R01078, EC 2.8.1.6). Catalysed by biotin synthase: GEI7407_3670.

[Guanine ribonucleotide biosynthesis, IMP => GDP,GTP (module M00050, partly present)]
1) IMP <=> Xanthosine 5'-phosphate. IMP + NAD+ + H2O <=> Xanthosine 5'-phosphate + NADH + H+ (R01130, EC 1.1.1.205). Catalysed by IMP dehydrogenase: GEI7407_0217.
2) Xanthosine 5'-phosphate <=> GMP. Reaction R01230 or R01231.
3) GMP <=> GDP. Reaction R00332.
4) GDP <=> GTP. ATP + GDP <=> ADP + GTP (R00330, EC 2.7.4.6). Catalysed by nucleoside-diphosphate kinase: GEI7407_3012.

[Acylglycerol degradation (module M00098, partly present)]
1) Triacylglycerol <=> 1,2-Diacyl-sn-glycerol. Triacylglycerol + H2O <=> 1,2-Diacyl-sn-glycerol + Fatty acid (R02250, EC 3.1.1.3). Catalysed by triacylglycerol lipase: GEI7407_3362.
2) 1,2-Diacyl-sn-glycerol <=> 1-Acylglycerol. 1,2-Diacyl-sn-glycerol + H2O <=> 1-Acylglycerol + Fatty acid (R02687, EC 3.1.1.3). Catalysed by triacylglycerol lipase: GEI7407_3362.
3) 1-Acylglycerol <=> Glycerol. Reaction R01351.

[Guanine ribonucleotide degradation, GMP => Urate (module M00959, partly present)]
1) GMP <=> Guanosine. GMP + H2O <=> Guanosine + Orthophosphate (R01227, EC 3.1.3.5). Catalysed by 5'/3'-nucleotidase: GEI7407_3179, GEI7407_3612.
2) Guanosine <=> Guanine. Guanosine + Orthophosphate <=> Guanine + alpha-D-Ribose 1-phosphate (R02147, EC 2.4.2.1). Catalysed by purine-nucleoside/S-methyl-5'-thioadenosine phosphorylase / adenosine deaminase: GEI7407_0985.
3) Guanine <=> Xanthine. Reaction R01676.
4) Xanthine <=> Urate. Reaction R02103 or R02107.

[Further reactions]
  Acetyl-CoA <=> Malonyl-CoA. ATP + Acetyl-CoA + HCO3- <=> ADP + Orthophosphate + Malonyl-CoA (R00742, EC 6.4.1.2). Catalysed by acetyl-CoA carboxylase, biotin carboxylase subunit: GEI7407_1478; acetyl-CoA carboxylase carboxyl transferase subunit alpha: GEI7407_1566; acetyl-CoA carboxylase carboxyl transferase subunit beta: GEI7407_1277; acetyl-CoA carboxylase biotin carboxyl carrier protein: GEI7407_2648.
  3-Oxopropanoate <=> 3-Hydroxypropanoate. 3-Hydroxypropanoate + NADP+ <=> 3-Oxopropanoate + NADPH + H+ (R09289, EC 1.1.1.-). Catalysed by 3-hydroxy acid dehydrogenase / malonic semialdehyde reductase: GEI7407_2591.
  Acetaldehyde <=> Acetyl-CoA. Acetaldehyde + CoA + NAD+ <=> Acetyl-CoA + NADH + H+ (R00228, EC 1.2.1.10). Catalysed by acetaldehyde dehydrogenase / alcohol dehydrogenase: GEI7407_1921.
  Pyruvate <=> Phosphoenolpyruvate. ATP + Pyruvate + H2O <=> AMP + Phosphoenolpyruvate + Orthophosphate (R00199, EC 2.7.9.2). Catalysed by pyruvate, water dikinase: GEI7407_1688, GEI7407_3847.
  2-Oxoglutarate <=> L-Glutamate. L-Glutamate + NADP+ + H2O <=> 2-Oxoglutarate + Ammonia + NADPH + H+ (R00248, EC 1.4.1.4). Catalysed by glutamate dehydrogenase (NADP+): GEI7407_3679.
  7,8-Dihydroneopterin <=> 6-(Hydroxymethyl)-7,8-dihydropterin. 7,8-Dihydroneopterin <=> Glycolaldehyde + 6-(Hydroxymethyl)-7,8-dihydropterin (R03504, EC 4.1.2.25). Catalysed by 7,8-dihydroneopterin aldolase/epimerase/oxygenase: GEI7407_1648.
  Uroporphyrinogen III <=> Precorrin 2. 2 S-Adenosyl-L-methionine + Uroporphyrinogen III <=> 2 S-Adenosyl-L-homocysteine + Precorrin 2 (R03194, EC 2.1.1.107). Catalysed by uroporphyrinogen III methyltransferase / synthase: GEI7407_0064.
  Cobalt-dihydro-precorrin 6 <=> Cobalt-precorrin 7. Cobalt-dihydro-precorrin 6 + S-Adenosyl-L-methionine <=> Cobalt-precorrin 7 + S-Adenosyl-L-homocysteine + CO2 (R07774, EC 2.1.1.196). Catalysed by cobalt-precorrin-6B (C15)-methyltransferase: GEI7407_2462.
  5-Phosphoribosylamine <=> 5'-Phosphoribosylglycinamide. ATP + 5-Phosphoribosylamine + Glycine <=> ADP + Orthophosphate + 5'-Phosphoribosylglycinamide (R04144, EC 6.3.4.13). Catalysed by phosphoribosylamine---glycine ligase: GEI7407_0039.
  5'-Phosphoribosyl-N-formylglycinamide <=> 2-(Formamido)-N1-(5'-phosphoribosyl)acetamidine. ATP + 5'-Phosphoribosyl-N-formylglycinamide + L-Glutamine + H2O <=> ADP + Orthophosphate + 2-(Formamido)-N1-(5'-phosphoribosyl)acetamidine + L-Glutamate (R04463, EC 6.3.5.3). Catalysed by phosphoribosylformylglycinamidine synthase subunit PurS: GEI7407_0225; phosphoribosylformylglycinamidine synthase subunit PurQ / glutaminase: GEI7407_0224.
  1-(5'-Phosphoribosyl)-5-amino-4-(N-succinocarboxamide)-imidazole <=> 1-(5'-Phosphoribosyl)-5-amino-4-imidazolecarboxamide. 1-(5'-Phosphoribosyl)-5-amino-4-(N-succinocarboxamide)-imidazole <=> Fumarate + 1-(5'-Phosphoribosyl)-5-amino-4-imidazolecarboxamide (R04559, EC 4.3.2.2). Catalysed by adenylosuccinate lyase: GEI7407_0215.
  Geranylgeranyl diphosphate <=> Prephytoene diphosphate. 2 Geranylgeranyl diphosphate <=> Diphosphate + Prephytoene diphosphate (R02065, EC 2.5.1.32). Catalysed by 15-cis-phytoene synthase: GEI7407_1138.
  Prephytoene diphosphate <=> 15-cis-Phytoene. Prephytoene diphosphate <=> Diphosphate + 15-cis-Phytoene (R04218, EC 2.5.1.32). Catalysed by 15-cis-phytoene synthase: GEI7407_1138.
  trans-Anhydromevalonate 5-phosphate <=> Isopentenyl phosphate. trans-Anhydromevalonate 5-phosphate <=> Isopentenyl phosphate + CO2 (R12895, EC 4.1.1.126). Catalysed by flavin prenyltransferase: GEI7407_0669.
  Isopentenyl diphosphate <=> Dimethylallyl diphosphate (R01123, EC 5.3.3.2). Catalysed by isopentenyl-diphosphate Delta-isomerase: GEI7407_0109.
  Pyruvate <=> (S)-2-Acetolactate. (S)-2-Acetolactate + CO2 <=> 2 Pyruvate (R00226, EC 2.2.1.6). Catalysed by acetolactate synthase I/II/III large subunit: GEI7407_1261, GEI7407_3226; acetolactate synthase I/III small subunit: GEI7407_1127.
  Dolichyl phosphate D-mannose + [Protein]-L-serine <=> (Man)1 (Ser/Thr)1. Dolichyl phosphate D-mannose + [Protein]-L-serine <=> Dolichyl phosphate + G13027 (R07620, EC 2.4.1.109). Catalysed by dolichyl-phosphate-mannose-protein mannosyltransferase: GEI7407_3627.
  5-Oxopentanoate <=> Glutarate. 5-Oxopentanoate + NAD+ + H2O <=> Glutarate + NADH + H+ (R02401, EC 1.2.1.20). Catalysed by succinate-semialdehyde dehydrogenase / glutarate-semialdehyde dehydrogenase: GEI7407_1262, GEI7407_3350.
  Hydrogenobyrinate a,c diamide <=> Cob(II)yrinate a,c diamide. Hydrogenobyrinate a,c diamide + Cobalt ion + ATP + H2O <=> Cob(II)yrinate a,c diamide + Orthophosphate + ADP + H+ (R05227, EC 6.6.1.2). Catalysed by cobaltochelatase CobN: GEI7407_2394.
  D-erythro-1-(Imidazol-4-yl)glycerol 3-phosphate <=> 3-(Imidazol-4-yl)-2-oxopropyl phosphate. D-erythro-1-(Imidazol-4-yl)glycerol 3-phosphate <=> 3-(Imidazol-4-yl)-2-oxopropyl phosphate + H2O (R03457, EC 4.2.1.19). Catalysed by imidazoleglycerol-phosphate dehydratase: GEI7407_0919.
  3-(Imidazol-4-yl)-2-oxopropyl phosphate <=> L-Histidinol phosphate. L-Histidinol phosphate + 2-Oxoglutarate <=> 3-(Imidazol-4-yl)-2-oxopropyl phosphate + L-Glutamate (R03243, EC 2.6.1.9). Catalysed by histidinol-phosphate aminotransferase: GEI7407_0424.
  L-Glutamate <=> L-Glutamyl-tRNA(Glu). tRNA(Glu) + L-Glutamate + ATP <=> L-Glutamyl-tRNA(Glu) + Diphosphate + AMP (R05578, EC 6.1.1.17). Catalysed by glutamyl-tRNA synthetase: GEI7407_0842.
  (S)-4-Amino-5-oxopentanoate <=> 5-Aminolevulinate. 5-Aminolevulinate <=> (S)-4-Amino-5-oxopentanoate (R02272, EC 5.4.3.8). Catalysed by glutamate-1-semialdehyde 2,1-aminomutase: GEI7407_1626.
  Hydroxymethylbilane <=> Uroporphyrinogen III. Hydroxymethylbilane <=> Uroporphyrinogen III + H2O (R03165, EC 4.2.1.75). Catalysed by uroporphyrinogen III methyltransferase / synthase: GEI7407_0064.
  Coproporphyrinogen III <=> Protoporphyrinogen IX. Coproporphyrinogen III + 2 S-Adenosyl-L-methionine <=> Protoporphyrinogen IX + 2 CO2 + 2 L-Methionine + 2 5'-Deoxyadenosine (R06895, EC 1.3.98.3). Catalysed by oxygen-independent coproporphyrinogen III oxidase: GEI7407_1974.
  Malonyl-[acp] methyl ester <=> 3-Ketoglutaryl-[acp] methyl ester. Malonyl-[acp] methyl ester + Malonyl-[acyl-carrier protein] <=> 3-Ketoglutaryl-[acp] methyl ester + CO2 + Acyl-carrier protein (R10115, EC 2.3.1.179). Catalysed by 3-oxoacyl-[acyl-carrier-protein] synthase II: GEI7407_2975.
  3-Ketoglutaryl-[acp] methyl ester <=> 3-Hydroxyglutaryl-[acp] methyl ester. 3-Ketoglutaryl-[acp] methyl ester + NADPH + H+ <=> 3-Hydroxyglutaryl-[acp] methyl ester + NADP+ (R10116, EC 1.1.1.100). Catalysed by 3-oxoacyl-[acyl-carrier protein] reductase: GEI7407_2548.
  Glutaryl-[acp] methyl ester <=> 3-Ketopimeloyl-[acp] methyl ester. Glutaryl-[acp] methyl ester + Malonyl-[acyl-carrier protein] <=> 3-Ketopimeloyl-[acp] methyl ester + CO2 + Acyl-carrier protein (R10119, EC 2.3.1.179). Catalysed by 3-oxoacyl-[acyl-carrier-protein] synthase II: GEI7407_2975.
  3-Ketopimeloyl-[acp] methyl ester <=> 3-Hydroxypimeloyl-[acp] methyl ester. 3-Ketopimeloyl-[acp] methyl ester + NADPH + H+ <=> 3-Hydroxypimeloyl-[acp] methyl ester + NADP+ (R10120, EC 1.1.1.100). Catalysed by 3-oxoacyl-[acyl-carrier protein] reductase: GEI7407_2548.
  Aminoimidazole ribotide <=> 4-Amino-2-methyl-5-(phosphooxymethyl)pyrimidine. Aminoimidazole ribotide + S-Adenosyl-L-methionine <=> 4-Amino-2-methyl-5-(phosphooxymethyl)pyrimidine + 5'-Deoxyadenosine + L-Methionine + Formate + CO (R03472, EC 4.1.99.17). Catalysed by phosphomethylpyrimidine synthase: GEI7407_3125.
  Thiamin monophosphate <=> Thiamin diphosphate. ATP + Thiamin monophosphate <=> ADP + Thiamin diphosphate (R00617, EC 2.7.4.16). Catalysed by thiamine-monophosphate kinase: GEI7407_2651.
  Chorismate <=> 4-Hydroxybenzoate. 4-Hydroxybenzoate + Pyruvate <=> Chorismate (R01302, EC 4.1.3.40). Catalysed by chorismate lyase: GEI7407_2333.
  4-Hydroxybenzoate + all-trans-Polyprenyl diphosphate <=> 4-Hydroxy-3-polyprenylbenzoate. all-trans-Polyprenyl diphosphate + 4-Hydroxybenzoate <=> 4-Hydroxy-3-polyprenylbenzoate + Diphosphate (R05000, EC 2.5.1.39). Catalysed by 4-hydroxybenzoate polyprenyltransferase: GEI7407_3334.
  4-Hydroxy-3-polyprenylbenzoate <=> 2-Polyprenylphenol. 2-Polyprenylphenol + CO2 <=> 4-Hydroxy-3-polyprenylbenzoate (R04985, EC 4.1.1.98). Catalysed by 4-hydroxy-3-polyprenylbenzoate decarboxylase: GEI7407_0197; flavin prenyltransferase: GEI7407_0669.
  2-Polyprenyl-6-methoxyphenol <=> 2-Methoxy-6-all-trans-polyprenyl-1,4-benzoquinol. 2-Polyprenyl-6-methoxyphenol + Oxygen <=> 2-Methoxy-6-all-trans-polyprenyl-1,4-benzoquinol + H2O (R12658, EC 1.14.13.-). Catalysed by 2-octaprenyl-6-methoxyphenol hydroxylase: GEI7407_0903.
  UDP-glucose <=> UDP-glucuronate. UDP-glucose + H2O + 2 NAD+ <=> UDP-glucuronate + 2 NADH + 2 H+ (R00286, EC 1.1.1.22). Catalysed by UDPglucose 6-dehydrogenase: GEI7407_0873.
  N-Succinyl-2-L-amino-6-oxoheptanedioate <=> N-Succinyl-LL-2,6-diaminoheptanedioate. N-Succinyl-LL-2,6-diaminoheptanedioate + 2-Oxoglutarate <=> N-Succinyl-2-L-amino-6-oxoheptanedioate + L-Glutamate (R04475, EC 2.6.1.17). Catalysed by acetylornithine/N-succinyldiaminopimelate aminotransferase: GEI7407_3236.
  L-Homocysteine <=> L-Methionine. 5-Methyltetrahydrofolate + L-Homocysteine <=> Tetrahydrofolate + L-Methionine (R00946, EC 2.1.1.13). Catalysed by 5-methyltetrahydrofolate--homocysteine methyltransferase: GEI7407_0887.
  L-Formylkynurenine <=> L-Kynurenine. L-Formylkynurenine + H2O <=> Formate + L-Kynurenine (R01959, EC 3.5.1.9). Catalysed by arylformamidase: GEI7407_2144.
  Oxaloacetate + Propanoyl-CoA <=> 2-Methylcitrate. 2-Methylcitrate + CoA <=> Propanoyl-CoA + Oxaloacetate + H2O (R00931, EC 2.3.3.5). Catalysed by 2-methylcitrate synthase: GEI7407_0053.
  (Z)-But-2-ene-1,2,3-tricarboxylate <=> (2S,3R)-3-Hydroxybutane-1,2,3-tricarboxylate. (2S,3R)-3-Hydroxybutane-1,2,3-tricarboxylate <=> (Z)-But-2-ene-1,2,3-tricarboxylate + H2O (R04425, EC 4.2.1.99). Catalysed by aconitate hydratase 2 / 2-methylisocitrate dehydratase: GEI7407_1498.
  L-Leucine <=> 4-Methyl-2-oxopentanoate. L-Leucine + 2-Oxoglutarate <=> 4-Methyl-2-oxopentanoate + L-Glutamate (R01090, EC 2.6.1.42). Catalysed by branched-chain amino acid aminotransferase: GEI7407_2675, GEI7407_3019.
  2-C-Methyl-D-erythritol 4-phosphate <=> 4-(Cytidine 5'-diphospho)-2-C-methyl-D-erythritol. 2-C-Methyl-D-erythritol 4-phosphate + CTP <=> 4-(Cytidine 5'-diphospho)-2-C-methyl-D-erythritol + Diphosphate (R05633, EC 2.7.7.60). Catalysed by 2-C-methyl-D-erythritol 4-phosphate cytidylyltransferase: GEI7407_3235.
  Oxaloacetate <=> L-Aspartate. L-Aspartate + 2-Oxoglutarate <=> Oxaloacetate + L-Glutamate (R00355, EC 2.6.1.1). Catalysed by aspartate aminotransferase: GEI7407_3704.
  Indoleglycerol phosphate <=> Indole. Indoleglycerol phosphate <=> Indole + D-Glyceraldehyde 3-phosphate (R02340, EC 4.2.1.20). Catalysed by tryptophan synthase alpha chain: GEI7407_0597; tryptophan synthase beta chain: GEI7407_0991.
  D-4'-Phosphopantothenate <=> (R)-4'-Phosphopantothenoyl-L-cysteine. CTP + D-4'-Phosphopantothenate + L-Cysteine <=> CMP + Diphosphate + (R)-4'-Phosphopantothenoyl-L-cysteine (R04231, EC 6.3.2.5). Catalysed by phosphopantothenoylcysteine decarboxylase / phosphopantothenate---cysteine ligase: GEI7407_2379.
  (R)-4'-Phosphopantothenoyl-L-cysteine <=> Pantetheine 4'-phosphate. (R)-4'-Phosphopantothenoyl-L-cysteine <=> Pantetheine 4'-phosphate + CO2 (R03269, EC 4.1.1.36). Catalysed by phosphopantothenoylcysteine decarboxylase / phosphopantothenate---cysteine ligase: GEI7407_2379.
  Nitric oxide <=> Nitrous oxide. 2 Nitric oxide + 2 Ferrocytochrome c + 2 H+ <=> Nitrous oxide + 2 Ferricytochrome c + H2O (R00294, EC 1.7.2.5). Catalysed by nitric oxide reductase subunit B: GEI7407_0530.
  Shikimate <=> Shikimate 3-phosphate. ATP + Shikimate <=> ADP + Shikimate 3-phosphate (R02412, EC 2.7.1.71). Catalysed by shikimate kinase: GEI7407_3268.
  Acetate <=> Acetyl phosphate. ATP + Acetate <=> ADP + Acetyl phosphate (R00315, EC 2.7.2.1). Catalysed by acetate kinase: GEI7407_0479.
  Acetate <=> Acetyl-CoA. ATP + Acetate + CoA <=> AMP + Diphosphate + Acetyl-CoA (R00235, EC 6.2.1.1). Catalysed by acetyl-CoA synthetase: GEI7407_3086.
  2-Dehydro-3-deoxy-6-phospho-D-gluconate <=> D-Glyceraldehyde 3-phosphate + Pyruvate (R05605, EC 4.1.2.14). Catalysed by 2-dehydro-3-deoxyphosphogluconate aldolase / (4S)-4-hydroxy-2-oxoglutarate aldolase: GEI7407_3016.
  Thiamin monophosphate <=> Thiamine. Thiamin monophosphate + H2O <=> Thiamine + Orthophosphate (R02135, EC 3.1.3.100). Catalysed by ribosome biogenesis GTPase / thiamine phosphate phosphatase: GEI7407_0382.
  5-Amino-6-(1-D-ribitylamino)uracil <=> 5-Amino-5-(4-hydroxybenzyl)-6-(D-ribitylimino)-5,6-dihydrouracil. 5-Amino-6-(1-D-ribitylamino)uracil + L-Tyrosine + S-Adenosyl-L-methionine <=> 5-Amino-5-(4-hydroxybenzyl)-6-(D-ribitylimino)-5,6-dihydrouracil + Iminoglycine + L-Methionine + 5'-Deoxyadenosine (R12161, EC 2.5.1.147). Catalysed by 5-amino-6-(D-ribitylamino)uracil---L-tyrosine 4-hydroxyphenyl transferase: GEI7407_2659.
  5-Amino-5-(4-hydroxybenzyl)-6-(D-ribitylimino)-5,6-dihydrouracil <=> 7,8-Didemethyl-8-hydroxy-5-deazariboflavin. 5-Amino-5-(4-hydroxybenzyl)-6-(D-ribitylimino)-5,6-dihydrouracil + S-Adenosyl-L-methionine <=> 7,8-Didemethyl-8-hydroxy-5-deazariboflavin + Ammonia + L-Methionine + 5'-Deoxyadenosine (R12162, EC 4.3.1.32). Catalysed by 7,8-didemethyl-8-hydroxy-5-deazariboflavin synthase: GEI7407_1065.
  1-alpha-D-[(1->4)-alpha-D-Glucosyl](n-1)-alpha-D-glucopyranoside <=> alpha,alpha-Trehalose. 1-alpha-D-[(1->4)-alpha-D-Glucosyl](n-1)-alpha-D-glucopyranoside + H2O <=> alpha,alpha-Trehalose + Maltodextrin (R11256, EC 3.2.1.141). Catalysed by maltooligosyltrehalose trehalohydrolase: GEI7407_0258.
  7,8-Dihydroneopterin 3'-triphosphate <=> 6-Pyruvoyltetrahydropterin. 7,8-Dihydroneopterin 3'-triphosphate <=> 6-Pyruvoyltetrahydropterin + Triphosphate (R04286, EC 4.2.3.12). Catalysed by 6-pyruvoyltetrahydropterin/6-carboxytetrahydropterin synthase: GEI7407_2458, GEI7407_2813.
  (2R)-O-Phospho-3-sulfolactate <=> (2R)-3-Sulfolactate. (2R)-O-Phospho-3-sulfolactate + H2O <=> (2R)-3-Sulfolactate + Orthophosphate (R05789, EC 3.1.3.71). Catalysed by 2-phosphosulfolactate phosphatase: GEI7407_0726.
  (2R)-3-Sulfolactate <=> 3-Sulfopyruvate. (2R)-3-Sulfolactate + NAD+ <=> 3-Sulfopyruvate + NADH + H+ (R07136, EC 1.1.1.37). Catalysed by malate dehydrogenase: GEI7407_3380.
  L-Aspartate 4-semialdehyde <=> L-2,4-Diaminobutanoate. L-Glutamate + L-Aspartate 4-semialdehyde <=> 2-Oxoglutarate + L-2,4-Diaminobutanoate (R06977, EC 2.6.1.76). Catalysed by diaminobutyrate-2-oxoglutarate transaminase: GEI7407_1797.
  D-glycero-beta-D-manno-Heptose 1,7-bisphosphate <=> D-glycero-beta-D-manno-Heptose 1-phosphate. D-glycero-beta-D-manno-Heptose 1,7-bisphosphate + H2O <=> D-glycero-beta-D-manno-Heptose 1-phosphate + Orthophosphate (R05647, EC 3.1.3.82). Catalysed by D-glycero-D-manno-heptose 1,7-bisphosphate phosphatase: GEI7407_3233.
  L-Tyrosine <=> 3-(4-Hydroxyphenyl)pyruvate. L-Tyrosine + 2-Oxoglutarate <=> 3-(4-Hydroxyphenyl)pyruvate + L-Glutamate (R00734, EC 2.6.1.1, 2.6.1.9). Catalysed by aspartate aminotransferase: GEI7407_3704; histidinol-phosphate aminotransferase: GEI7407_0424.
  3-(4-Hydroxyphenyl)pyruvate <=> Homogentisate. 3-(4-Hydroxyphenyl)pyruvate + Oxygen <=> Homogentisate + CO2 (R02521, EC 1.13.11.27). Catalysed by 4-hydroxyphenylpyruvate dioxygenase: GEI7407_0200.
  Precursor Z <=> Molybdopterin. Precursor Z + 2 Thiocarboxy-[sulfur-carrier protein] <=> Molybdopterin + 2 Sulfur-carrier protein (R09395, EC 2.8.1.12). Catalysed by molybdopterin synthase catalytic subunit: GEI7407_1827.
  L-Serine <=> Pyruvate. L-Serine <=> Pyruvate + Ammonia (R00220, EC 4.3.1.19). Catalysed by threonine dehydratase: GEI7407_3191.
  UDP-N-acetyl-alpha-D-glucosamine <=> UDP-N-acetyl-2-amino-2-deoxy-D-glucuronate. UDP-N-acetyl-alpha-D-glucosamine + 2 NAD+ + H2O <=> UDP-N-acetyl-2-amino-2-deoxy-D-glucuronate + 2 NADH + 2 H+ (R00421, EC 1.1.1.136). Catalysed by UDP-N-acetyl-D-glucosamine dehydrogenase: GEI7407_2316.
  UDP-2,3-diacetamido-2,3-dideoxy-alpha-D-glucuronate <=> UDP-2,3-diacetamido-2,3-dideoxy-alpha-D-mannuronate (R09600, EC 5.1.3.23). Catalysed by UDP-GlcNAc3NAcA epimerase: GEI7407_2308.
  S-Adenosyl-L-homocysteine <=> L-Homocysteine. S-Adenosyl-L-homocysteine + H2O <=> Adenosine + L-Homocysteine (R00192, EC 3.13.2.1). Catalysed by adenosylhomocysteinase: GEI7407_3755.
  N-Acetylputrescine <=> N4-Acetylaminobutanal. N-Acetylputrescine + H2O + Oxygen <=> N4-Acetylaminobutanal + Ammonia + Hydrogen peroxide (R04025, EC 1.4.3.4). Catalysed by monoamine oxidase: GEI7407_3200.
  (R)-2-Methylmalate <=> 2-Methylmaleate. (R)-2-Methylmalate <=> 2-Methylmaleate + H2O (R03896, EC 4.2.1.35). Catalysed by 3-isopropylmalate/(R)-2-methylmalate dehydratase large subunit: GEI7407_2637.
  2-Methylmaleate <=> D-erythro-3-Methylmalate. 2-Methylmaleate + H2O <=> D-erythro-3-Methylmalate (R03898, EC 4.2.1.35). Catalysed by 3-isopropylmalate/(R)-2-methylmalate dehydratase large subunit: GEI7407_2637.
  UDP-alpha-D-galactose <=> UDP-glucose. UDP-glucose <=> UDP-alpha-D-galactose (R00291, EC 5.1.3.2). Catalysed by UDP-glucose 4-epimerase: GEI7407_0314, GEI7407_1615.
  (S)-1-Pyrroline-5-carboxylate <=> L-Proline. L-Proline + NAD+ <=> (S)-1-Pyrroline-5-carboxylate + NADH + H+ (R01248, EC 1.5.1.2). Catalysed by pyrroline-5-carboxylate reductase: GEI7407_0937.
  D-glycero-alpha-D-manno-Heptose 1,7-bisphosphate <=> D-glycero-alpha-D-manno-Heptose 1-phosphate. D-glycero-alpha-D-manno-Heptose 1,7-bisphosphate + H2O <=> D-glycero-alpha-D-manno-Heptose 1-phosphate + Orthophosphate (R09771, EC 3.1.3.83). Catalysed by D-glycero-D-manno-heptose 1,7-bisphosphate phosphatase: GEI7407_3233.
  1,6-Anhydro-N-acetyl-beta-muramate <=> N-Acetylmuramic acid 6-phosphate. ATP + 1,6-Anhydro-N-acetyl-beta-muramate + H2O <=> ADP + N-Acetylmuramic acid 6-phosphate (R12755, EC 2.7.1.170). Catalysed by anhydro-N-acetylmuramic acid kinase: GEI7407_0071.
  3-Phospho-D-glycerate <=> 3-Phosphonooxypyruvate. 3-Phospho-D-glycerate + NAD+ <=> 3-Phosphonooxypyruvate + NADH + H+ (R01513, EC 1.1.1.95). Catalysed by D-3-phosphoglycerate dehydrogenase / 2-oxoglutarate reductase: GEI7407_0632.
  Phenylpyruvate <=> L-Phenylalanine. L-Phenylalanine + 2-Oxoglutarate <=> Phenylpyruvate + L-Glutamate (R00694, EC 2.6.1.1, 2.6.1.9). Catalysed by aspartate aminotransferase: GEI7407_3704; histidinol-phosphate aminotransferase: GEI7407_0424.
  Succinate semialdehyde <=> Succinate. Succinate semialdehyde + NAD+ + H2O <=> Succinate + NADH + H+ (R00713, EC 1.2.1.16). Catalysed by succinate-semialdehyde dehydrogenase / glutarate-semialdehyde dehydrogenase: GEI7407_1262, GEI7407_3350.
  Succinate semialdehyde <=> Succinate. Succinate semialdehyde + NADP+ + H2O <=> Succinate + NADPH + H+ (R00714, EC 1.2.1.16, 1.2.1.79). Catalysed by succinate-semialdehyde dehydrogenase / glutarate-semialdehyde dehydrogenase: GEI7407_1262, GEI7407_3350.
  UDP-glucose <=> UDP-6-sulfoquinovose. UDP-glucose + Sulfite <=> UDP-6-sulfoquinovose + H2O (R05775, EC 3.13.1.1). Catalysed by UDP-sulfoquinovose synthase: GEI7407_0660.
  gamma-L-Glutamyl-L-cysteine <=> Glutathione. ATP + gamma-L-Glutamyl-L-cysteine + Glycine <=> ADP + Orthophosphate + Glutathione (R00497, EC 6.3.2.3). Catalysed by glutathione synthase: GEI7407_1030.
  Starch <=> D-Glucose 1-phosphate. Starch + Orthophosphate <=> Amylose + D-Glucose 1-phosphate (R02111, EC 2.4.1.1). Catalysed by glycogen phosphorylase: GEI7407_3005.
  UDP-N-acetyl-alpha-D-glucosamine <=> UDP-N-acetyl-D-mannosamine (R00420, EC 5.1.3.14). Catalysed by UDP-N-acetylglucosamine 2-epimerase (non-hydrolysing): GEI7407_3210.
  Ubiquinone + NADH + H+ => Ubiquinol + NAD+. Ubiquinone + NADH + H+ + 4 H+ <=> Ubiquinol + NAD+ + 4 H+ (R11945, EC 7.1.1.2). Catalysed by NAD(P)H-quinone oxidoreductase subunit 5: GEI7407_0409; NAD(P)H-quinone oxidoreductase subunit H: GEI7407_2474; NAD(P)H-quinone oxidoreductase subunit I: GEI7407_0051.
  2-Oxoadipate <=> Glutaryl-CoA. 2-Oxoadipate + CoA + NAD+ <=> Glutaryl-CoA + CO2 + NADH + H+ (R01933, EC 1.2.1.-). Catalysed by dihydrolipoyl dehydrogenase: GEI7407_1189.
  Malonyl-[acyl-carrier protein] + Hexadecanoyl-[acp] <=> 3-Oxostearoyl-[acp]. Hexadecanoyl-[acp] + Malonyl-[acyl-carrier protein] <=> 3-Oxostearoyl-[acp] + Acyl-carrier protein + CO2 (R07762, EC 2.3.1.179). Catalysed by 3-oxoacyl-[acyl-carrier-protein] synthase II: GEI7407_2975.
  3-Oxostearoyl-[acp] <=> (3R)-3-Hydroxyoctadecanoyl-[acyl-carrier protein]. 3-Oxostearoyl-[acp] + NADPH + H+ <=> (3R)-3-Hydroxyoctadecanoyl-[acyl-carrier protein] + NADP+ (R07763, EC 1.1.1.100). Catalysed by 3-oxoacyl-[acyl-carrier protein] reductase: GEI7407_2548.
  Retinol <=> Retinal. Retinol + NAD+ <=> Retinal + NADH + H+ (R02124, EC 1.1.1.1). Catalysed by S-(hydroxymethyl)glutathione dehydrogenase / alcohol dehydrogenase: GEI7407_3451.
  2,5-Dichloro-4-oxohex-2-enedioate <=> 2,5-Dichloro-carboxymethylenebut-2-en-4-olide. 2,5-Dichloro-carboxymethylenebut-2-en-4-olide + H2O <=> 2,5-Dichloro-4-oxohex-2-enedioate (R06835, EC 3.1.1.45). Catalysed by carboxymethylenebutenolidase: GEI7407_0035.
  Fumarate <=> L-Aspartate. L-Aspartate <=> Fumarate + Ammonia (R00490, EC 4.3.1.1). Catalysed by aspartate ammonia-lyase: GEI7407_3529.
  L-Glutamate <=> L-Glutamine. L-Glutamine + H2O <=> L-Glutamate + Ammonia (R00256, EC 3.5.1.2, 6.3.5.5). Catalysed by carbamoyl-phosphate synthase large subunit: GEI7407_2763; carbamoyl-phosphate synthase small subunit: GEI7407_3790; phosphoribosylformylglycinamidine synthase subunit PurQ / glutaminase: GEI7407_0224.
  L-Glutamate <=> D-Glutamate (R00260, EC 5.1.1.3). Catalysed by glutamate racemase: GEI7407_0930.
  L-Glutamate <=> (S)-1-Pyrroline-5-carboxylate. (S)-1-Pyrroline-5-carboxylate + NAD+ + 2 H2O <=> L-Glutamate + NADH + H+ (R00707, EC 1.2.1.88). Catalysed by RHH-type transcriptional regulator, proline utilization regulon repressor / proline dehydrogenase / delta 1-pyrroline-5-carboxylate dehydrogenase: GEI7407_3561.
  (4R)-4-Hydroxy-2-oxoglutarate <=> L-erythro-4-Hydroxyglutamate. L-erythro-4-Hydroxyglutamate + 2-Oxoglutarate <=> (4R)-4-Hydroxy-2-oxoglutarate + L-Glutamate (R05052, EC 2.6.1.1). Catalysed by aspartate aminotransferase: GEI7407_3704.
  L-erythro-4-Hydroxyglutamate <=> L-1-Pyrroline-3-hydroxy-5-carboxylate. L-1-Pyrroline-3-hydroxy-5-carboxylate + NAD+ + 2 H2O <=> L-erythro-4-Hydroxyglutamate + NADH + H+ (R04444, EC 1.2.1.88). Catalysed by RHH-type transcriptional regulator, proline utilization regulon repressor / proline dehydrogenase / delta 1-pyrroline-5-carboxylate dehydrogenase: GEI7407_3561.
  L-erythro-4-Hydroxyglutamate <=> L-1-Pyrroline-3-hydroxy-5-carboxylate. L-1-Pyrroline-3-hydroxy-5-carboxylate + NADP+ + 2 H2O <=> L-erythro-4-Hydroxyglutamate + NADPH + H+ (R04445, EC 1.2.1.88). Catalysed by RHH-type transcriptional regulator, proline utilization regulon repressor / proline dehydrogenase / delta 1-pyrroline-5-carboxylate dehydrogenase: GEI7407_3561.
  L-erythro-4-Hydroxyglutamate <=> L-4-Hydroxyglutamate semialdehyde. L-erythro-4-Hydroxyglutamate + NADH + H+ <=> L-4-Hydroxyglutamate semialdehyde + NAD+ + H2O (R05051, EC 1.2.1.88). Catalysed by RHH-type transcriptional regulator, proline utilization regulon repressor / proline dehydrogenase / delta 1-pyrroline-5-carboxylate dehydrogenase: GEI7407_3561.
  Glyoxylate <=> Glycolate. Glycolate + Acceptor <=> Glyoxylate + Reduced acceptor (R00476, EC 1.1.99.14). Catalysed by glycolate dehydrogenase FAD-linked subunit: GEI7407_0262; glycolate dehydrogenase FAD-binding subunit: GEI7407_2440; glycolate dehydrogenase iron-sulfur subunit: GEI7407_2439.
  Glycine <=> L-2-Amino-3-oxobutanoic acid. Acetyl-CoA + Glycine <=> CoA + L-2-Amino-3-oxobutanoic acid (R00371, EC 2.3.1.29). Catalysed by glycine C-acetyltransferase: GEI7407_3076.
  Acetate <=> Acetyl adenylate. ATP + Acetate <=> Diphosphate + Acetyl adenylate (R00316, EC 6.2.1.1). Catalysed by acetyl-CoA synthetase: GEI7407_3086.
  Acetyl adenylate <=> Acetyl-CoA. Acetyl adenylate + CoA <=> AMP + Acetyl-CoA (R00236, EC 6.2.1.1). Catalysed by acetyl-CoA synthetase: GEI7407_3086.
  Acetyl phosphate <=> Acetate. Acetyl phosphate + H2O <=> Acetate + Orthophosphate (R00317, EC 3.6.1.7). Catalysed by acylphosphatase: GEI7407_3783.
  Pyruvate <=> (S)-Lactate. (S)-Lactate + NAD+ <=> Pyruvate + NADH + H+ (R00703, EC 1.1.1.27). Catalysed by L-lactate dehydrogenase: GEI7407_1384.
  L-Cysteate <=> 3-Sulfopyruvate. L-Cysteate + 2-Oxoglutarate <=> 3-Sulfopyruvate + L-Glutamate (R02433, EC 2.6.1.1). Catalysed by aspartate aminotransferase: GEI7407_3704.
  D-Alanine <=> D-Alanyl-D-alanine. ATP + 2 D-Alanine <=> ADP + Orthophosphate + D-Alanyl-D-alanine (R01150, EC 6.3.2.4). Catalysed by D-alanine-D-alanine ligase: GEI7407_3410.
  Pyruvate <=> Mercaptopyruvate. Mercaptopyruvate + Thioredoxin <=> Hydrogen sulfide + Pyruvate + Thioredoxin disulfide (R03105, EC 2.8.1.2). Catalysed by thiosulfate/3-mercaptopyruvate sulfurtransferase: GEI7407_3708.
  3-Sulfinylpyruvate <=> 3-Sulfino-L-alanine. 3-Sulfino-L-alanine + 2-Oxoglutarate <=> 3-Sulfinylpyruvate + L-Glutamate (R02619, EC 2.6.1.1). Catalysed by aspartate aminotransferase: GEI7407_3704.
  L-Cysteine + [Enzyme]-cysteine <=> [Enzyme]-S-sulfanylcysteine. [Enzyme]-cysteine + L-Cysteine <=> [Enzyme]-S-sulfanylcysteine + L-Alanine (R07460, EC 2.8.1.7). Catalysed by cysteine desulfurase: GEI7407_1047, GEI7407_3431.
  Mercaptopyruvate <=> L-Cysteine. L-Cysteine + 2-Oxoglutarate <=> Mercaptopyruvate + Glutamate (R00896, EC 2.6.1.1). Catalysed by aspartate aminotransferase: GEI7407_3704.
  2-Oxoglutarate <=> Succinyl-CoA. 2-Oxoglutarate + CoA + NAD+ <=> Succinyl-CoA + CO2 + NADH + H+ (R08549, EC 1.2.1.105). Catalysed by dihydrolipoyl dehydrogenase: GEI7407_1189.
  D-Glutamate <=> D-Glutamine. D-Glutamine + H2O <=> D-Glutamate + Ammonia (R01579, EC 3.5.1.2). Catalysed by phosphoribosylformylglycinamidine synthase subunit PurQ / glutaminase: GEI7407_0224.
